644_or_mb1_mdr_rdr_dp_mb2_lib_bz_fix (JorgeAEP/JorgeEspejel_MasterThesis): Lipids
Organism: an organism or community that the file does not name
11 reactions and 5 genes.
The model file names no subsystems; reactions are grouped by the subsystem or pathway that their identifiers have in BiGG, VMH, KEGG or MetaCyc, so a group may be only a fragment of its pathway.

1. Acetyl CoA C acyltransferase  decanoyl CoA, EC 2.3.1.16
   Acetyl-CoA + Decanoyl CoA <-> 3-Oxododecanoyl-CoA + Coenzyme A  (cytosol)
   Genes: JMCDPC_01147
   Rhea 31183, 31184; KEGG R04742; MetaNetX MNXR95200

2. Acetyl CoA C acyltransferase  dodecanoyl CoA
   Acetyl-CoA + Dodecanoyl CoA n C120CoA <-> 3-Oxotetradecanoyl-CoA + Coenzyme A  (cytosol)
   Genes: JMCDPC_01147
   MetaNetX MNXR95202

3. Acyl CoA dehydrogenase  2 methylbutnoyl CoA, EC 1.3.99.2
   2 2-Methylbutanoyl-CoA + O2 -> 2 Trans-2-Methylbut-2-enoyl-CoA + 2 H2O  (cytosol)
   Genes: JMCDPC_01156
   MetaNetX MNXR95309

4. Acyl CoA dehydrogenase  decanoyl CoA, EC 1.3.99.3
   Decanoyl CoA + Nicotinamide adenine dinucleotide <-> Trans-Dec-2-enoyl-CoA + H+ + Nicotinamide adenine dinucleotide - reduced  (cytosol)
   Genes: JMCDPC_01156
   MetaNetX MNXR95312

5. Acyl CoA dehydrogenase  dodecanoyl CoA
   Dodecanoyl CoA n C120CoA + Nicotinamide adenine dinucleotide <-> H+ + Nicotinamide adenine dinucleotide - reduced + Trans Dodec 2 enoyl CoA  (cytosol)
   Genes: JMCDPC_01156
   MetaNetX MNXR95314

6. 3 hydroxyacyl CoA dehydratase  3 hydroxydodecanoyl CoA, EC 4.2.1.17, 4.2.1.74
   (S)-3-Hydroxydodecanoyl-CoA <-> H2O + Trans Dodec 2 enoyl CoA  (cytosol)
   Genes: JMCDPC_00622
   Rhea 31075, 31076; KEGG R04170; MetaNetX MNXR97890

7. Acyl-CoA dehydrogenase (hexadecanoyl-CoA)
   Nicotinamide adenine dinucleotide + Palmitoyl-CoA (n-C16:0CoA) <-> H+ + Trans-Hexadec-2-enoyl-CoA + Nicotinamide adenine dinucleotide - reduced  (cytosol)
   Genes: JMCDPC_01156
   Rhea 46072, 46073; MetaNetX MNXR95316

8. 3 hydroxyacyl CoA dehydrogenase  acetoacetyl CoA, EC 1.1.1.35
   Acetoacetyl-CoA + H+ + Nicotinamide adenine dinucleotide - reduced <-> S 3 Hydroxybutyryl CoA + Nicotinamide adenine dinucleotide  (cytosol)
   Genes: JMCDPC_01145
   Rhea 30799, 30800; KEGG R01975; MetaNetX MNXR100541

9. 3 hydroxyacyl CoA dehydratase  3 hydroxybutanoyl CoA, EC 4.2.1.150, 4.2.1.17, 4.2.1.55
   S 3 Hydroxybutyryl CoA <-> Crotonoyl-CoA + H2O  (cytosol)
   Genes: JMCDPC_00622
   Rhea 26558, 26559; KEGG R03026; MetaNetX MNXR97883

10. 3 hydroxyacyl CoA dehydrogenase
   3-Hydroxy-2-methylpropanoate + Nicotinamide adenine dinucleotide -> H+ + S Methylmalonate semialdehyde + Nicotinamide adenine dinucleotide - reduced  (cytosol)
   Genes: JMCDPC_01145
   MetaNetX MNXR100553

11. B-ketoacyl synthetase (n-C14:0), EC 2.3.1.41
   Acetyl-CoA + 17 H+ + 6 Malonyl CoA + 12 Nicotinamide adenine dinucleotide phosphate - reduced -> 6 CO2 + 7 Coenzyme A + 5 H2O + 12 Nicotinamide adenine dinucleotide phosphate + Tetradecanoate (n-C14:0)  (cytosol)
   Genes: JMCDPC_03267
   MetaNetX MNXR100917

Genes: JMCDPC_01147, JMCDPC_01156, JMCDPC_00622, JMCDPC_01145, JMCDPC_03267